One subsystem of AGORA2 Blautia torques ERR1022357, a genome-scale metabolic model of Blautia torques ERR1022357, version 2.01: 8 reactions and 7 genes.

reaction | equation | compartment | EC | gene rule | PMID
anthranilate synthase | chorismate + L-glutamine -> anthranilate + L-glutamate + H+ + Pyruvate | cytosol | 4.1.3.27 | ERR1022357.contigs.RAST.CDS.666 and ERR1022357.contigs.RAST.CDS.665 | -
anthranilate phosphoribosyltransferase | anthranilate + 5-Phospho-alpha-D-ribose 1-diphosphate -> Diphosphate + N-(5-Phospho-D-ribosyl)anthranilate | cytosol | 2.4.2.18 | ERR1022357.contigs.RAST.CDS.667 | -
phosphoribosylanthranilate isomerase | N-(5-Phospho-D-ribosyl)anthranilate <-> 1-(2-Carboxyphenylamino)-1-deoxy-D-ribulose 5-phosphate | cytosol | 5.3.1.24 | ERR1022357.contigs.RAST.CDS.669 | -
indole-3-glycerol-phosphate synthase | 1-(2-Carboxyphenylamino)-1-deoxy-D-ribulose 5-phosphate + H+ -> C-(3-Indolyl)-glycerol 3-phosphate + CO2 + H2O | cytosol | 4.1.1.48 | ERR1022357.contigs.RAST.CDS.668 | -
tryptophan synthase (indoleglycerol phosphate) | C-(3-Indolyl)-glycerol 3-phosphate + L-serine -> Glyceraldehyde 3-phosphate + H2O + L-tryptophan | cytosol | 4.2.1.20 | ERR1022357.contigs.RAST.CDS.670 and ERR1022357.contigs.RAST.CDS.671 | -
(1S,2R)-1-C-(indol-3-yl)glycerol 3-phosphate | C-(3-Indolyl)-glycerol 3-phosphate <-> Glyceraldehyde 3-phosphate + Indole | cytosol | 4.2.1.20 | ERR1022357.contigs.RAST.CDS.670 and ERR1022357.contigs.RAST.CDS.671 | -
tryptophan synthase (indole) | Indole + L-serine -> H2O + L-tryptophan | cytosol | 4.2.1.122, 4.2.1.20 | ERR1022357.contigs.RAST.CDS.670 and ERR1022357.contigs.RAST.CDS.671 | -
anthranilate synthase 2 | chorismate + Ammonium -> anthranilate + H2O + H+ + Pyruvate | cytosol | 4.1.3.27 | ERR1022357.contigs.RAST.CDS.665 and ERR1022357.contigs.RAST.CDS.666 | -

Subsystem: Tryptophan metabolism